ecModel_batch (SysBioChalmers/EnzymeConstrained_humanModels): Fatty acid biosynthesis (odd-chain)
Organism: Homo sapiens
29 reactions and 1 gene.

reaction | equation | compartment | EC | gene rule | PMID
(No1) | [ACP] [cytosol] + propanoyl-CoA [cytosol] + 6.6138e-11 prot_P49327 [extracellular] -> CoA [cytosol] + propanoyl-[ACP] [cytosol] | several | - | FASN | -
(No1) | H+ [cytosol] + malonyl-[ACP] [cytosol] + propanoyl-[ACP] [cytosol] + 6.6138e-11 prot_P49327 [extracellular] -> [ACP] [cytosol] + 3-oxopentanoyl-[ACP] [cytosol] + CO2 [cytosol] | several | - | FASN | -
(No1) | 3-oxopentanoyl-[ACP] [cytosol] + H+ [cytosol] + NADPH [cytosol] + 8.0585e-07 prot_P49327 [extracellular] -> 3-hydroxypentanoyl-[ACP] [cytosol] + NADP+ [cytosol] | several | - | FASN | -
(No1) | 3-hydroxypentanoyl-[ACP] [cytosol] + 6.6138e-11 prot_P49327 [extracellular] -> (2E)-pentenoyl-[ACP] [cytosol] + H2O [cytosol] | several | - | FASN | -
(No1) | (2E)-pentenoyl-[ACP] [cytosol] + H+ [cytosol] + NADPH [cytosol] + 8.0585e-07 prot_P49327 [extracellular] -> NADP+ [cytosol] + pentanoyl-[ACP] [cytosol] | several | - | FASN | -
(No1) | H+ [cytosol] + malonyl-[ACP] [cytosol] + pentanoyl-[ACP] [cytosol] + 6.6138e-11 prot_P49327 [extracellular] -> [ACP] [cytosol] + 3-oxoheptanoyl-[ACP] [cytosol] + CO2 [cytosol] | several | - | FASN | -
(No1) | 3-oxoheptanoyl-[ACP] [cytosol] + H+ [cytosol] + NADPH [cytosol] + 8.0585e-07 prot_P49327 [extracellular] -> 3-hydroxyheptanoyl-[ACP] [cytosol] + NADP+ [cytosol] | several | - | FASN | -
(No1) | 3-hydroxyheptanoyl-[ACP] [cytosol] + 6.6138e-11 prot_P49327 [extracellular] -> (2E)-heptenoyl-[ACP] [cytosol] + H2O [cytosol] | several | - | FASN | -
(No1) | (2E)-heptenoyl-[ACP] [cytosol] + H+ [cytosol] + NADPH [cytosol] + 8.0585e-07 prot_P49327 [extracellular] -> heptanoyl-[ACP] [cytosol] + NADP+ [cytosol] | several | - | FASN | -
(No1) | H+ [cytosol] + heptanoyl-[ACP] [cytosol] + malonyl-[ACP] [cytosol] + 6.6138e-11 prot_P49327 [extracellular] -> [ACP] [cytosol] + 3-oxononanoyl-[ACP] [cytosol] + CO2 [cytosol] | several | - | FASN | -
(No1) | 3-oxononanoyl-[ACP] [cytosol] + H+ [cytosol] + NADPH [cytosol] + 8.0585e-07 prot_P49327 [extracellular] -> 3-hydroxynonanoyl-[ACP] [cytosol] + NADP+ [cytosol] | several | - | FASN | -
(No1) | 3-hydroxynonanoyl-[ACP] [cytosol] + 6.6138e-11 prot_P49327 [extracellular] -> (2E)-nonenoyl-[ACP] [cytosol] + H2O [cytosol] | several | - | FASN | -
(No1) | (2E)-nonenoyl-[ACP] [cytosol] + H+ [cytosol] + NADPH [cytosol] + 8.0585e-07 prot_P49327 [extracellular] -> NADP+ [cytosol] + nonanoyl-[ACP] [cytosol] | several | - | FASN | -
(No1) | H+ [cytosol] + malonyl-[ACP] [cytosol] + nonanoyl-[ACP] [cytosol] + 6.6138e-11 prot_P49327 [extracellular] -> [ACP] [cytosol] + 3-oxoundecanoyl-[ACP] [cytosol] + CO2 [cytosol] | several | - | FASN | -
(No1) | 3-oxoundecanoyl-[ACP] [cytosol] + H+ [cytosol] + NADPH [cytosol] + 8.0585e-07 prot_P49327 [extracellular] -> 3-hydroxyundecanoyl-[ACP] [cytosol] + NADP+ [cytosol] | several | - | FASN | -
(No1) | 3-hydroxyundecanoyl-[ACP] [cytosol] + 6.6138e-11 prot_P49327 [extracellular] -> (2E)-undecenoyl-[ACP] [cytosol] + H2O [cytosol] | several | - | FASN | -
(No1) | (2E)-undecenoyl-[ACP] [cytosol] + H+ [cytosol] + NADPH [cytosol] + 8.0585e-07 prot_P49327 [extracellular] -> NADP+ [cytosol] + undecanoyl-[ACP] [cytosol] | several | - | FASN | -
(No1) | H+ [cytosol] + malonyl-[ACP] [cytosol] + undecanoyl-[ACP] [cytosol] + 6.6138e-11 prot_P49327 [extracellular] -> [ACP] [cytosol] + 3-oxotridecanoyl-[ACP] [cytosol] + CO2 [cytosol] | several | - | FASN | -
(No1) | 3-oxotridecanoyl-[ACP] [cytosol] + H+ [cytosol] + NADPH [cytosol] + 8.0585e-07 prot_P49327 [extracellular] -> 3-hydroxytridecanoyl-[ACP] [cytosol] + NADP+ [cytosol] | several | - | FASN | -
(No1) | 3-hydroxytridecanoyl-[ACP] [cytosol] + 6.6138e-11 prot_P49327 [extracellular] -> (2E)-tridecenoyl-[ACP] [cytosol] + H2O [cytosol] | several | - | FASN | -
(No1) | (2E)-tridecenoyl-[ACP] [cytosol] + H+ [cytosol] + NADPH [cytosol] + 8.0585e-07 prot_P49327 [extracellular] -> NADP+ [cytosol] + tridecanoyl-[ACP] [cytosol] | several | - | FASN | -
(No1) | H+ [cytosol] + malonyl-[ACP] [cytosol] + tridecanoyl-[ACP] [cytosol] + 6.6138e-11 prot_P49327 [extracellular] -> [ACP] [cytosol] + 3-oxopentadecanoyl-[ACP] [cytosol] + CO2 [cytosol] | several | - | FASN | -
(No1) | 3-oxopentadecanoyl-[ACP] [cytosol] + H+ [cytosol] + NADPH [cytosol] + 8.0585e-07 prot_P49327 [extracellular] -> 3-hydroxypentadecanoyl-[ACP] [cytosol] + NADP+ [cytosol] | several | - | FASN | -
(No1) | 3-hydroxypentadecanoyl-[ACP] [cytosol] + 6.6138e-11 prot_P49327 [extracellular] -> (2E)-pentadecenoyl-[ACP] [cytosol] + H2O [cytosol] | several | - | FASN | -
(No1) | (2E)-pentadecenoyl-[ACP] [cytosol] + H+ [cytosol] + NADPH [cytosol] + 8.0585e-07 prot_P49327 [extracellular] -> NADP+ [cytosol] + pentadecanoyl-[ACP] [cytosol] | several | - | FASN | -
(No1) | H+ [cytosol] + malonyl-[ACP] [cytosol] + pentadecanoyl-[ACP] [cytosol] + 6.6138e-11 prot_P49327 [extracellular] -> [ACP] [cytosol] + 3-oxoheptadecanoyl-[ACP] [cytosol] + CO2 [cytosol] | several | - | FASN | -
(No1) | 3-oxoheptadecanoyl-[ACP] [cytosol] + H+ [cytosol] + NADPH [cytosol] + 8.0585e-07 prot_P49327 [extracellular] -> 3-hydroxyheptadecanoyl-[ACP] [cytosol] + NADP+ [cytosol] | several | - | FASN | -
(No1) | 3-hydroxyheptadecanoyl-[ACP] [cytosol] + 6.6138e-11 prot_P49327 [extracellular] -> (2E)-heptadecenoyl-[ACP] [cytosol] + H2O [cytosol] | several | - | FASN | -
(No1) | (2E)-heptadecenoyl-[ACP] [cytosol] + H+ [cytosol] + NADPH [cytosol] + 8.0585e-07 prot_P49327 [extracellular] -> heptadecanoyl-[ACP] [cytosol] + NADP+ [cytosol] | several | - | FASN | -